Reactions with no subsystem in Escherichia coli 180200
Subsystem of AGORA2 Escherichia coli 180200, a genome-scale metabolic model of Escherichia coli 180200, version 2.01. It holds 39 reactions and 18 genes.

- ADP [cytosol] + 4 proton [periplasm] + hydrogenphosphate [cytosol] -> ATP [cytosol] + Water [cytosol] + 3 proton [cytosol]. ATP synthase (four protons for one ATP), periplasmatic, no gene assigned.
- 2 proton [cytosol] + 0.5 O2 [cytosol] + Ubiquinol-8 [cytosol] -> Water [cytosol] + 2 proton [periplasm] + Ubiquinone-8 [cytosol]. cytochrome oxidase bd (ubiquinol-8: 2 protons), periplasmatic, no gene assigned.
- Formate [cytosol] + 3 proton [cytosol] + Ubiquinone-8 [cytosol] -> Carbon dioxide [cytosol] + 2 proton [periplasm] + Ubiquinol-8 [cytosol]. formate dehydrogenase (quinone-8: 2 protons), periplasmatic, no gene assigned.
- Reduced FMN + Isethionic acid + O2 -> FMN + glycolaldehyde + Water + proton + Sulfite in the cytosol. FMNH2-dependent monooxygenase (EC 1.14.14.5), encoded by WP_000055996.1 or EC180200_RS06995.
- Reduced FMN + methanesulfonate + O2 -> formaldehyde + FMN + Water + proton + Sulfite in the cytosol. FMNH2-dependent monooxygenase (methanesulfonate) (EC 1.14.14.34, 1.14.14.5, 1.14.14.), encoded by WP_000055996.1 or EC180200_RS06995.
- ethanesulfonate + Reduced FMN + O2 -> Acetaldehyde + FMN + Water + proton + Sulfite in the cytosol. FMNH2-dependent monooxygenase (ethanesulfonate), encoded by WP_000055996.1 or EC180200_RS06995.
- butanesulfonate + Reduced FMN + O2 -> Butanal + FMN + Water + proton + Sulfite in the cytosol. FMNH2-dependent monooxygenase (butanesulfonate) (EC 1.14.14.5), encoded by WP_000055996.1 or EC180200_RS06995.
- Reduced FMN + hexanesulfonate + O2 -> FMN + Water + proton + hexanal + Sulfite in the cytosol. FMN-dependent monooxygenase (hexanesulfonate), encoded by EC180200_RS06995 or WP_000055996.1.
- Reduced FMN + O2 + sulfoacetate -> FMN + glyoxylate + Water + proton + Sulfite in the cytosol. FMNH2-dependent monooxygenase (sulfoacetate), encoded by WP_000055996.1 or EC180200_RS06995.
- 2 Fe2+ + proton + Nicotinamide adenine dinucleotide <-> 2 Fe3+ + Nicotinamide adenine dinucleotide - reduced in the cytosol. Fe2 NAD oxidoreductase, encoded by EC180200_RS06125.
- 0.0079397 10-Formyltetrahydrofolate + 0.0079397 2-Demethylmenaquinone 8 + 0.0079397 5-Methyltetrahydrofolate + 0.0079397 acyl carrier protein + 0.0018061 Peptidoglycan polymer (n subunits) + 0.0079397 Adenosylcobalamin + 0.26756 L-alanine + 0.0079397 S-Adenosyl-L-methionine + 0.1934 L-arginine + 0.14833 L-asparagine + 0.14833 L-aspartate + 41.2914 ATP + 0.0079397 calcium(2+) + 0.0079397 Chloride + 0.0085871 cardiolipin (tetraoctadecanoyl, n-C18:0) + 0.0085871 cardiolipin (14-methyl-hexadecanoyl, anteiso-C17) + 0.0085871 cardiolipin (15-methyl-hexadecanoyl, iso-C17) + 0.0079397 Coenzyme A + 0.0079397 Co2+ + 0.025039 core oligosaccharide lipid A + 0.026124 CTP + 0.0079397 Cu2+ + 0.056954 L-cysteine + 0.013248 dATP + 0.013625 dCTP + 0.013625 dGTP + DNA replication + 0.013248 dTTP + 0.0079397 Flavin adenine dinucleotide oxidized + 0.0079397 Fe2+ + 0.0079397 Fe3+ + 0.261 L-glutamine + 0.261 L-glutamate + 0.40933 Glycine + 0.0079397 Reduced glutathione + 0.042403 GTP + 41.257 proton + 0.081948 L-histidine + 0.27043 L-isoleucine + 0.0079397 potassium + 0.02504 KDO(2)-lipid IV(A) with laurate + 0.34746 L-leucine + 0.3237 L-lysine + 0.1135 L-methionine + 0.0079397 magnesium + 0.0079397 Mn2+ + 0.0079397 Menaquinone 8 + 0.0079397 Nicotinamide adenine dinucleotide + 0.0079397 Nicotinamide adenine dinucleotide phosphate + 0.0085871 phosphatidylethanolamine (dioctadecanoyl, n-C18:0) + 0.0085871 Phosphatidylethanolamine (14-methyl-hexadecanoyl, anteiso-C17) + 0.0085871 Phosphatidylethanolamine (15-methyl-hexadecanoyl, iso-C17) + 0.0085871 Phosphatidylglycerol (dioctadecanoyl, n-C18:0) + 0.0085871 Phosphatidylglycerol (14-methyl-hexadecanoyl, anteiso-C17) + 0.0085871 Phosphatidylglycerol (15-methyl-hexadecanoyl, iso-C17) + 0.17619 L-phenylalanine + 0.0079397 Protoheme + 0.16103 L-proline + Protein biosynthesis + 0.0079397 Putrescine + 0.0079397 Pyridoxal 5-phosphate + 0.0079397 Ubiquinone-8 + 0.0079397 Riboflavin + RNA transcription + 0.21675 L-serine + 0.0079397 Siroheme + 0.0079397 sulfate + 0.0079397 Spermidine + 0.0079397 5,6,7,8-Tetrahydrofolate + 0.0079397 Thiamine diphosphate + 0.18684 L-threonine + 0.054496 L-tryptophan + 0.11104 L-tyrosine + 0.0018061 Undecaprenyl diphosphate + 0.028225 UTP + 0.30772 L-valine + 0.0079397 Zinc -> 0.0072242 Peptidoglycan polymer (n-1 subunits) + 41.257 ADP + 0.0079397 apoprotein + Produced biomass + 0.0079397 Cobinamide + 0.0079397 5,6-Dimethylbenzimidazole + 45.354 Water + 41.2491 hydrogenphosphate + 0.18489 Diphosphate in the cytosol. bio1, no gene assigned.
- proton + Nicotinamide adenine dinucleotide - reduced + Riboflavin -> Nicotinamide adenine dinucleotide + Reduced riboflavin in the cytosol. flavin reductase (NAD) (EC 1.5.1.36, 1.5.1.41), encoded by EC180200_RS04520.
- Reduced ferredoxin + Nicotinamide adenine dinucleotide phosphate -> Oxidized ferredoxin + proton + Nicotinamide adenine dinucleotide phosphate - reduced in the cytosol. frdo (EC 1.18.1.2), encoded by EC180200_RS23135 or WP_001287035.1 or WP_001390861.1.
- Reduced ferredoxin -> Oxidized ferredoxin + Hydrogen in the cytosol. hydrogen:ferredoxin oxidoreductase (EC 1.12.7.2), no gene assigned.
- Hydrogen [cytosol] + 2 proton [cytosol] + Ubiquinone-8 [cytosol] -> 2 proton [periplasm] + Ubiquinol-8 [cytosol]. hydrogenase (ubiquinone-8: 2 protons), periplasmatic, no gene assigned.
- Hydrogen [cytosol] + 2 proton [cytosol] + Menaquinone 8 [cytosol] -> 2 proton [periplasm] + Menaquinol 8 [cytosol]. Hydrogenase (menaquinone8: 2 protons), periplasmatic, no gene assigned.
- 4 proton [cytosol] + Menaquinol 8 [cytosol] + 0.5 O2 [cytosol] -> Water [cytosol] + 4 proton [periplasm] + Menaquinone 8 [cytosol]. Cytochrome oxidase, proton pump (Menaquinol), periplasmatic, no gene assigned.
- proton + Menaquinone 8 + Nicotinamide adenine dinucleotide - reduced -> Menaquinol 8 + Nicotinamide adenine dinucleotide in the cytosol. NADH dehydrogenase (menaquinone-8 & 0 protons) (EC 1.6.5.3), encoded by WP_000211045.1 or EC180200_RS07915.
- 2 proton [cytosol] + Menaquinol 8 [cytosol] + 0.5 O2 [cytosol] -> Water [cytosol] + 2 proton [periplasm] + Menaquinone 8 [cytosol]. cytochrome oxidase bd (menaquinol-8: 2 protons), periplasmatic, no gene assigned.
- Dimethyl sulfoxide + Menaquinol 8 -> Dimethyl sulfide + Water + Menaquinone 8 in the cytosol. Dimethyl sulfoxide reductase (Menaquinol 8) (EC 1.8.5.3), encoded by EC180200_RS06600 and EC180200_RS06595 and EC180200_RS06590.
- Dimethyl sulfoxide [periplasm] + Menaquinol 8 [cytosol] -> Dimethyl sulfide [periplasm] + Water [periplasm] + Menaquinone 8 [cytosol]. Dimethyl sulfoxide reductase (Menaquinol), periplasmatic, no gene assigned.
- 2 proton [periplasm] + 3 Menaquinol 8 [cytosol] + Nitrite [periplasm] -> 2 Water [periplasm] + 3 Menaquinone 8 [cytosol] + Ammonium [periplasm]. Ammonia-forming cytochrome c nitrite reductase, periplasmic (Menaquinol), periplasmatic, no gene assigned.
- 2 proton [cytosol] + Menaquinol 8 [cytosol] + Nitrate [cytosol] -> Water [cytosol] + 2 proton [periplasm] + Menaquinone 8 [cytosol] + Nitrite [cytosol]. Nitrate reductase (Menaquinol-8), periplasmatic, no gene assigned.
- 6 Ferricytochrome c + 2 Water + Ammonium <-> 6 Ferrocytochrome C + 8 proton + Nitrite in the cytosol. Cytochrome c nitrite reductase (EC 1.7.2.2), encoded by EC180200_RS23900.
- Menaquinol 8 [cytosol] + Nitrate [periplasm] -> Water [periplasm] + Menaquinone 8 [cytosol] + Nitrite [periplasm]. Respiratory nitrate reductase, periplasmic (Menaquinol), periplasmatic, no gene assigned.
- 2 proton [periplasm] + Nitrite [periplasm] + 3 Ubiquinol-8 [cytosol] -> 2 Water [periplasm] + Ammonium [periplasm] + 3 Ubiquinone-8 [cytosol]. Ammonia-forming cytochrome c nitrite reductase, periplasmic (Ubiquinol), periplasmatic, no gene assigned.
- proton + Menaquinol 8 + Trimethylamine N-oxide -> Water + Menaquinone 8 + trimethylamine in the cytosol. Trimethylamine N-oxide reductase (menaquinol 8) (EC 1.6.6.9), encoded by EC180200_RS06600 and EC180200_RS06595 and EC180200_RS06590.
- proton [periplasm] + Menaquinol 8 [cytosol] + Trimethylamine N-oxide [periplasm] -> Water [periplasm] + Menaquinone 8 [cytosol] + trimethylamine [periplasm]. Trimethylamine N-oxide reductase menaquinol 8 (extracellular) irreversible, periplasmatic, no gene assigned.
- 2-Demethylmenaquinol 8 [cytosol] + proton [periplasm] + Trimethylamine N-oxide [periplasm] <-> 2-Demethylmenaquinone 8 [cytosol] + Water [periplasm] + trimethylamine [periplasm]. Trimethylamine N-oxide reductase demethylmenaquinol 8 (extracellular), periplasmatic, no gene assigned.
- 2-Demethylmenaquinone 8 + Hydrogen -> 2-Demethylmenaquinol 8 in the cytosol. Hydrogenase (Demethylmenaquinone-8: 2 protons) (EC 1.12.99.6), encoded by (EC180200_RS07240 or EC180200_RS18215) and (EC180200_RS07245 or EC180200_RS18200).
- 2-Demethylmenaquinol 8 + Dimethyl sulfoxide -> 2-Demethylmenaquinone 8 + Dimethyl sulfide + Water in the cytosol. Dimethyl sulfoxide reductase (Demethylmenaquinol 8) (EC 1.8.5.3), encoded by EC180200_RS06595 and EC180200_RS06600 and EC180200_RS06590.
- 2-Demethylmenaquinone 8 + proton + Nicotinamide adenine dinucleotide - reduced -> 2-Demethylmenaquinol 8 + Nicotinamide adenine dinucleotide in the cytosol. NADH dehydrogenase (demethylmenaquinone-8 & 0 protons) (EC 1.6.5.3), encoded by WP_000211045.1 or EC180200_RS07915.
- 2-Demethylmenaquinol 8 [cytosol] + Dimethyl sulfoxide [periplasm] -> 2-Demethylmenaquinone 8 [cytosol] + Dimethyl sulfide [periplasm] + Water [periplasm]. Dimethyl sulfoxide reductase (2-demethylmenaquinone), periplasmatic, no gene assigned.
- 2-Demethylmenaquinol 8 + proton + Trimethylamine N-oxide -> 2-Demethylmenaquinone 8 + Water + trimethylamine in the cytosol. Trimethylamine N-oxide reductase (demethylmenaquinol 8) (EC 1.6.6.9), encoded by EC180200_RS06590 and EC180200_RS06600 and EC180200_RS06595.
- proton + Nicotinamide adenine dinucleotide - reduced + Ubiquinone-8 -> Nicotinamide adenine dinucleotide + Ubiquinol-8 in the cytosol. NADH dehydrogenase (ubiquinone-8 ) (EC 1.6.5.3), encoded by WP_000211045.1 or EC180200_RS07915.
- 4.5 proton [cytosol] + Nicotinamide adenine dinucleotide - reduced [cytosol] + Ubiquinone-8 [cytosol] -> 3.5 proton [periplasm] + Nicotinamide adenine dinucleotide [cytosol] + Ubiquinol-8 [cytosol]. NADH dehydrogenase (ubiquinone-8 & 3.5 protons), periplasmatic, no gene assigned.
- 2 proton [cytosol] + Nitrate [cytosol] + Ubiquinol-8 [cytosol] -> Water [cytosol] + 2 proton [periplasm] + Nitrite [cytosol] + Ubiquinone-8 [cytosol]. Nitrate reductase (Ubiquinol-8), periplasmatic, no gene assigned.
- Nitrate [periplasm] + Ubiquinol-8 [cytosol] -> Water [periplasm] + Nitrite [periplasm] + Ubiquinone-8 [cytosol]. Respiratory nitrate reductase, periplasmic (Ubiquinol), periplasmatic, no gene assigned.
- Glycerol 3-phosphate + Chinone <-> Dihydroxyacetone phosphate + Hydroquinone in the cytosol. sn-glycerol 3-phosphate:quinone oxidoreductase, encoded by WP_000448140.1.

Genes: EC180200_RS06600, EC180200_RS06595, EC180200_RS06590, WP_000055996.1, EC180200_RS06995, EC180200_RS06125, EC180200_RS04520, EC180200_RS23135, WP_001287035.1, WP_001390861.1, EC180200_RS07240, EC180200_RS18215, EC180200_RS07245, EC180200_RS18200, WP_000211045.1, EC180200_RS07915, EC180200_RS23900, WP_000448140.1